A KEGG organism pathway
Organism: Candidatus Liberibacter asiaticus gxpsy (Prokaryotes > Bacteria > Alphaproteobacteria > Liberibacter)
Derived from the reference map by orthology, which does not show that the pathway is active here.

[Reactions]
- Geranylgeranyl diphosphate => Prephytoene diphosphate. 2 Geranylgeranyl diphosphate <=> Diphosphate + Prephytoene diphosphate (R02065, EC 2.5.1.32). Catalysed by 15-cis-phytoene synthase: WSI_00135.
- Prephytoene diphosphate => 15-cis-Phytoene. Prephytoene diphosphate <=> Diphosphate + 15-cis-Phytoene (R04218, EC 2.5.1.32). Catalysed by 15-cis-phytoene synthase: WSI_00135.
- Prephytoene diphosphate => 15-cis-Phytoene. Prephytoene diphosphate <=> all-trans-Phytoene + Diphosphate (R07270, EC 2.5.1.32). Catalysed by 15-cis-phytoene synthase: WSI_00135.

Name of this pathway: Carotenoid biosynthesis - Candidatus Liberibacter asiaticus gxpsy
KEGG pathway laa00906
Class: Metabolism > Metabolism of terpenoids and polyketides
